One subsystem of 566.7 (emmamglass/ProbioticsAndWomensHealth), a genome-scale metabolic model of Pseudescherichia vulneris: 15 reactions and 18 genes.
The model file names no subsystems; reactions are grouped by the subsystem or pathway that their identifiers have in BiGG, VMH, KEGG or MetaCyc, so a group may be only a fragment of its pathway.
The model names genes by KEGG entries, such as bur:Bcep18194_B2855. These are probably homologs, not this organism's own genes.

- Pyridoxol + NADP <=> Pyridoxal + NADPH + H+ in the cytosol. PYRIDOXINE-4-DEHYDROGENASE-RXN (EC 1.1.1.65), encoded by bur:Bcep18194_B2855 or aba:Acid345_2253 or hao:PCC7418_2414 or rru:Rru_A1059 or ron:TE10_04735.
- ATP + Pyridoxal <=> ADP + Pyridoxal phosphate + H+ in the cytosol. Rxnbwi-11.D (EC 2.7.1.35), encoded by ebg:FAI37_12995 or ebu:CUC76_01235 or rsk:RSKD131_0231.
- 4-(Phosphonooxy)-threonine + 2-Oxoglutarate <=> 2-Oxo-3-hydroxy-4-phosphobutanoate + L-Glutamate in the cytosol. O-Phospho-4-hydroxy-L-threonine:2-oxoglutarate aminotransferase (EC 2.6.1.52), encoded by laz:A8A57_07675.
- NAD + 4-Phosphoerythronate <=> 2-Oxo-3-hydroxy-4-phosphobutanoate + NADH + H+ in the cytosol. 4-phospho-D-erythronate:NAD+ 2-oxidoreductase (EC 1.1.1.290), encoded by cir:C2U53_27565.
- H2O + NAD + D-Erythrose4-phosphate <=> 4-Phosphoerythronate + NADH + 2 H+ in the cytosol. D-erythrose 4-phosphate:NAD+ oxidoreductase (EC 1.2.1.72), encoded by kva:Kvar_0712.
- NAD + 4-(Phosphonooxy)-threonine <=> 2-Amino-3-oxo-4-phosphonooxybutyrate + NADH + H+ in the cytosol. NAD-dependent threonine 4-phosphate dehydrogenase (EC 1.1.1.262), encoded by rhj:HZY79_12550 or cko:CKO_03328.
- H+ + 2-Amino-3-oxo-4-phosphonooxybutyrate => 3-Amino-2-oxopropyl phosphate + CO2 in the cytosol. rxn05116, encoded by rhj:HZY79_12550 or cko:CKO_03328.
- 3-Amino-2-oxopropyl phosphate + 1-deoxy-D-xylulose5-phosphate => Pyridoxine phosphate + 2 H2O + Phosphate + H+ in the cytosol. pyridoxine 5'-phosphate synthase (EC 2.6.99.2), encoded by eec:EcWSU1_03377 or ctt:CtCNB1_0984.
- O2 + Pyridoxine phosphate => Pyridoxal phosphate + H2O2 in the cytosol. 1.4.3.5 (Plastidal), encoded by enx:NI40_009710.
- ATP + Pyridoxol <=> ADP + H+ + Pyridoxine phosphate in the cytosol. 2.7.1.35 (Plastidal) (EC 2.7.1.-), encoded by ebg:FAI37_12995 or ebu:CUC76_01235 or rsk:RSKD131_0231.
- O2 + Pyridoxol => H2O2 + Pyridoxal in the cytosol. Pyridoxine:oxygen oxidoreductase (deaminating) (EC 1.1.3.12, 1.4.3.5), encoded by enx:NI40_009710.
- PM + H2O + O2 => NH3 + H2O2 + Pyridoxal in the cytosol. Pyridoxamine:oxygen oxidoreductase (deaminating) (EC 1.4.3.5), encoded by enx:NI40_009710.
- ATP + PM <=> ADP + H+ + Pyridoxamine phosphate in the cytosol. 2.7.1.35 (Plastidal), encoded by ebg:FAI37_12995 or ebu:CUC76_01235 or rsk:RSKD131_0231.
- Pyridoxamine phosphate + H2O + O2 => NH3 + Pyridoxal phosphate + H2O2 in the cytosol. 1.4.3.5 (Plastidal), encoded by enx:NI40_009710.
- H2O + 4-(Phosphonooxy)-threonine => 4-Hydroxy-L-threonine + Phosphate in the cytosol. O-Phospho-4-hydroxy-L-threonine phospho-lyase (adding water) (EC 4.2.3.1), encoded by chyo:CHH_0674 or yre:HEC60_21260.

Subsystem: Vitamin B6 metabolism